Androgen metabolism in Homo sapiens
Subsystem of blankName (saracardoso/Metabolic_Models), a genome-scale metabolic model of Homo sapiens. It holds 29 reactions and 23 genes.

- H+ + NADPH + O2 + pregnenolone → 17alpha-hydroxypregnenolone + H2O + NADP+ in the endoplasmic reticulum. MAR01945 (EC 1.14.99.9), encoded by CYP17A1. Closed in the default model.
- 17alpha-hydroxypregnenolone + NADPH + O2 → acetate + dehydroepiandrosterone + H2O + NADP+ in the endoplasmic reticulum. MAR01960 (EC 1.14.99.-), encoded by CYP17A1 or BCO2. PMID 7578007, 10049998, 7578007, 10049998. Closed in the default model.
- dehydroepiandrosterone + NAD+ → 5-androstene-3,17-dione + H+ + NADH in the endoplasmic reticulum. MAR01968 (EC 1.1.1.145), encoded by HSD3B1 or HSD3B2. KEGG R09957.
- 5-androstene-3,17-dione + H+ + NAD+ → 4-androstene-3,17-dione + NADH in the endoplasmic reticulum. MAR01971 (EC 5.3.3.1), encoded by HSD3B1 or HSD3B2. PMID 2243100, 9536209.
- 4-androstene-3,17-dione + H+ + NADPH → NADP+ + testosterone in the endoplasmic reticulum. MAR01974 (EC 1.1.1.62, 1.1.1.64), encoded by HSD17B6 or HSD17B2 or HSD17B1 or HSD17B3 or HSD17B7 or HSD17B12 or AKR1C3 or HSD17B11 or HSD17B8. PMID 10049998. KEGG R01838. Closed in the default model.
- H+ + NADPH + testosterone → 5-alpha-dihydrotestosterone + NADP+ in the endoplasmic reticulum. MAR01977 (EC 1.3.1.22), encoded by SRD5A3 or SRD5A1 or SRD5A2. PMID 2339109, 1944596, 9208814, 17986282, 9536209. KEGG R02497; MetaNetX MNXR107543.
- 4-androstene-3,17-dione + H+ + NADPH ⇌ 5alpha-androstane-3,17-dione + NADP+ in the endoplasmic reticulum. MAR02015 (EC 1.3.1.22), encoded by SRD5A3 or SRD5A1 or SRD5A2. KEGG R10242; MetaNetX MNXR107195.
- 5alpha-androstane-3,17-dione + H+ + NADH → androsterone + NAD+ in the endoplasmic reticulum. MAR02017 (EC 1.1.1.209, 1.1.1.213, 1.1.1.50), encoded by AKR1C2 or AKR1C1 or AKR1C3 or AKR1C4. KEGG R02476; MetaNetX MNXR107533.
- 5alpha-androstane-3,17-dione + H+ + NADPH → androsterone + NADP+ in the endoplasmic reticulum. MAR02019 (EC 1.1.1.209, 1.1.1.213, 1.1.1.50), encoded by AKR1C2 or AKR1C1 or AKR1C3 or AKR1C4. KEGG R02477; MetaNetX MNXR107534. Closed in the default model.
- androsterone sulfate + H2O ⇌ androsterone + H+ + sulfate in the cytosol. MAR02020 (EC 3.1.6.2), encoded by STS. PMID 2969800.
- 5-alpha-dihydrotestosterone + H+ + sulfate → 5alpha-dihydrotestosterone-sulfate + H2O in the cytosol. MAR02025 (EC 3.1.6.2), encoded by STS. PMID 11886493. Closed in the default model.
- H+ + NADPH + O2 + pregnenolone → 17alpha-hydroxypregnenolone + H2O + NADP+ in the cytosol. MAR01944 (EC 1.14.99.9), encoded by CYP17A1. PMID 10406467. MetaNetX MNXR124741.
- 17alpha-hydroxypregnenolone + 2 H+ + 2 NADPH + O2 → acetaldehyde + dehydroepiandrosterone + 2 H2O + 2 NADP+ in the cytosol. MAR01958 (EC 4.1.2.30), encoded by CYP17A1. PMID 10406467, 9536209. KEGG R08516; MetaNetX MNXR124742. Closed in the default model.
- dehydroepiandrosterone + NAD+ → 5-androstene-3,17-dione + H+ + NADH in the cytosol. MAR01967 (EC 1.1.1.145), encoded by HSD3B1 or HSD3B2. KEGG R09957.
- 5-androstene-3,17-dione + H+ + NAD+ → 4-androstene-3,17-dione + NADH in the cytosol. MAR01970 (EC 5.3.3.1), encoded by HSD3B1 or HSD3B2. PMID 2243100, 9536209.
- 4-androstene-3,17-dione + H+ + NADPH → NADP+ + testosterone in the cytosol. MAR01973 (EC 1.1.1.62, 1.1.1.64), encoded by HSD17B6 or HSD17B2 or HSD17B1 or HSD17B3 or HSD17B7 or HSD17B12 or AKR1C3 or HSD17B11 or HSD17B8. PMID 2197970, 8547185, 8075637, 9536209, 10049998. KEGG R01838; MetaNetX MNXR100717, MNXR107199. Closed in the default model.
- H+ + NADPH + testosterone → 5-alpha-dihydrotestosterone + NADP+ in the cytosol. MAR01976 (EC 1.3.1.22), encoded by SRD5A3 or SRD5A1 or SRD5A2. PMID 2339109, 1944596, 9208814, 17986282, 9536209. KEGG R02497; MetaNetX MNXR107543.
- 5-alpha-dihydrotestosterone + H+ + NADPH ⇌ 5alpha-androstane-3alpha,17beta-diol + NADP+ in the cytosol. MAR01978 (EC 1.1.1.50), encoded by AKR1C4. PMID 11134149, 10487690. KEGG R04344; MetaNetX MNXR103791.
- 4-androstene-3,17-dione + H+ + NADPH ⇌ 5alpha-androstane-3,17-dione + NADP+ in the cytosol. MAR02014 (EC 1.3.1.3, 1.3.99.6), encoded by AKR1D1. KEGG R10242; MetaNetX MNXR107196.
- 5alpha-androstane-3,17-dione + H+ + NADH → androsterone + NAD+ in the cytosol. MAR02016 (EC 1.1.1.209, 1.1.1.213, 1.1.1.50), encoded by AKR1C2 or AKR1C1 or AKR1C3 or AKR1C4. KEGG R02476; MetaNetX MNXR107533. Closed in the default model.
- 5alpha-androstane-3,17-dione + H+ + NADPH → androsterone + NADP+ in the cytosol. MAR02018 (EC 1.1.1.209, 1.1.1.213, 1.1.1.50), encoded by AKR1C2 or AKR1C1 or AKR1C3 or AKR1C4. KEGG R02477; MetaNetX MNXR107534. Closed in the default model.
- dehydroepiandrosterone + PAPS → dehydroepiandrosterone sulfate + H+ + PAP in the cytosol. MAR01969 (EC 2.8.2.4), encoded by SULT1E1. PMID 7589785, 10049998. KEGG R03405. Closed in the default model.
- 17alpha-hydroxypregnenolone + NADPH + O2 → acetate + dehydroepiandrosterone + H2O + NADP+ in the cytosol. MAR01959 (EC 1.14.99.-), encoded by CYP17A1 or BCO2. PMID 7578007, 10049998, 7578007, 10049998. MetaNetX MNXR102255. Closed in the default model.
- 17alpha-hydroxypregnenolone + PAPS → 17alpha-hydroxypregnenolone sulfate + H+ + PAP in the cytosol. MAR01962 (EC 2.8.2.2), encoded by SULT2B1. PMID 1606923, 10049998.
- 17alpha-hydroxypregnenolone sulfate + H2O → 17alpha-hydroxypregnenolone + H+ + sulfate in the cytosol. MAR01963 (EC 3.1.6.2), encoded by STS. PMID 1606923, 10049998. Closed in the default model.
- 17alpha-hydroxypregnenolone + NAD+ → H+ + NADH + pregn-5-ene-3,20-dione-17-ol in the cytosol. MAR01982 (EC 1.1.1.145), encoded by HSD3B1 or HSD3B2. PMID 2243100, 2770297, 1944309, 12832414. KEGG R03327; MetaNetX MNXR123730. Closed in the default model.
- pregn-5-ene-3,20-dione-17-ol → 17alpha-hydroxyprogesterone in the cytosol. MAR01983 (EC 5.3.3.1), encoded by HSD3B1 or HSD3B2. PMID 2243100. MetaNetX MNXR124765. Closed in the default model.
- PAPS + pregnenolone → H+ + PAP + pregnenolone sulfate in the cytosol. MAR01952 (EC 2.8.2.2), encoded by SULT2B1. KEGG R08978.
- H2O + pregnenolone sulfate → H+ + pregnenolone + sulfate in the cytosol. MAR01953 (EC 3.1.6.2), encoded by STS. PMID 10049998, 1606923. KEGG R08942; MetaNetX MNXR104608. Closed in the default model.